A KEGG organism pathway
Organism: Sulfitobacter sp. PM12 (Prokaryotes > Bacteria > Alphaproteobacteria > Sulfitobacter)
Derived from the reference map by orthology, which does not show that the pathway is active here.
Only part of this genome's gene assignments is listed here.

Reactions:
- Pyruvate + Thiamin diphosphate => 2-(alpha-Hydroxyethyl)thiamine diphosphate. Pyruvate + Thiamin diphosphate <=> 2-(alpha-Hydroxyethyl)thiamine diphosphate + CO2 (R00014, EC 1.2.4.1). Catalysed by pyruvate dehydrogenase E1 component subunit alpha: pdhA (AADW22_07925); pyruvate dehydrogenase E1 component subunit beta: AADW22_07920.
- 2-(alpha-Hydroxyethyl)thiamine diphosphate + Enzyme N6-(lipoyl)lysine <=> [Dihydrolipoyllysine-residue acetyltransferase] S-acetyldihydrolipoyllysine + Thiamin diphosphate (R03270, EC 1.2.4.1). Catalysed by pyruvate dehydrogenase E1 component subunit alpha: pdhA; pyruvate dehydrogenase E1 component subunit beta: AADW22_07920.
- [Dihydrolipoyllysine-residue acetyltransferase] S-acetyldihydrolipoyllysine <=> Acetyl-CoA + Enzyme N6-(dihydrolipoyl)lysine. Acetyl-CoA + Enzyme N6-(dihydrolipoyl)lysine <=> CoA + [Dihydrolipoyllysine-residue acetyltransferase] S-acetyldihydrolipoyllysine (R02569, EC 2.3.1.12). Catalysed by pyruvate dehydrogenase E2 component (dihydrolipoyllysine-residue acetyltransferase): AADW22_07915.
- Oxaloacetate <=> (S)-Malate. (S)-Malate + NAD+ <=> Oxaloacetate + NADH + H+ (R00342, EC 1.1.1.37). Catalysed by malate dehydrogenase: mdh (AADW22_04275).
- Phosphoenolpyruvate => Pyruvate. ATP + Pyruvate <=> ADP + Phosphoenolpyruvate (R00200, EC 2.7.1.40). Catalysed by pyruvate kinase: pyk (AADW22_03490).
- Acetate <=> Acetyl adenylate. ATP + Acetate <=> Diphosphate + Acetyl adenylate (R00316, EC 6.2.1.1). Catalysed by acetyl-CoA synthetase: AADW22_11390.
- Acetyl adenylate <=> Acetyl-CoA. Acetyl adenylate + CoA <=> AMP + Acetyl-CoA (R00236, EC 6.2.1.1). Catalysed by acetyl-CoA synthetase: AADW22_11390.
- Acetyl-CoA => Acetoacetyl-CoA. 2 Acetyl-CoA <=> CoA + Acetoacetyl-CoA (R00238, EC 2.3.1.9). Catalysed by acetyl-CoA C-acetyltransferase: AADW22_17970.
- Acetyl-CoA => Malonyl-CoA. ATP + Acetyl-CoA + HCO3- <=> ADP + Orthophosphate + Malonyl-CoA (R00742, EC 6.4.1.2). Catalysed by acetyl-CoA carboxylase, biotin carboxylase subunit: accC (AADW22_07675); acetyl-CoA carboxylase carboxyl transferase subunit beta: accD (AADW22_01000); acetyl-CoA carboxylase biotin carboxyl carrier protein: accB (AADW22_07680).
- (R)-Lactate => Pyruvate. (R)-Lactate + 2 Ferricytochrome c <=> Pyruvate + 2 Ferrocytochrome c + 2 H+ (R00197, EC 1.1.2.4). Catalysed by D-lactate dehydrogenase (cytochrome): AADW22_05670.
- Phosphoenolpyruvate => Pyruvate. Nucleoside triphosphate + Pyruvate <=> NDP + Phosphoenolpyruvate (R02320, EC 2.7.1.40). Catalysed by pyruvate kinase: pyk.
- (S)-Malate <=> Fumarate. (S)-Malate <=> Fumarate + H2O (R01082, EC 4.2.1.2). Catalysed by fumarate hydratase, class II: fumC (AADW22_10330).
- Acetaldehyde <=> Acetate. Acetaldehyde + NAD+ + H2O <=> Acetate + NADH + H+ (R00710, EC 1.2.1.3). Catalysed by aldehyde dehydrogenase (NAD+): AADW22_00605.
- Ethanol <=> Acetaldehyde. Ethanol + NAD+ <=> Acetaldehyde + NADH + H+ (R00754, EC 1.1.1.1). Catalysed by alcohol dehydrogenase: AADW22_15040.
- (R)-S-Lactoylglutathione => (R)-Lactate. (R)-S-Lactoylglutathione + H2O <=> Glutathione + (R)-Lactate (R01736, EC 3.1.2.6). Catalysed by hydroxyacylglutathione hydrolase: gloB (AADW22_13350).

This pathway is Pyruvate metabolism - Sulfitobacter sp. PM12.
KEGG pathway sulp00620
Class: Metabolism > Carbohydrate metabolism
